# 1-Acyl-sn-glycero-3-phosphoethanolamine (N-C14:0) metabolism (SMP0699164)

Organism: Plesiomonas shigelloides 302-73
Category: Metabolite Pathway / Metabolic
Propagated by homology from SMP0653278

## Description
The metabolism of 1-Acyl-sn-glycero-3-phosphoethanolamine compounds represents a tightly coordinated sequence of biosynthetic and degradative processes that connect lipid metabolism with central carbon pathways such as glycolysis. The pathway typically begins with the formation of glycerol 3-phosphate, generated through the NADPH-dependent reduction of dihydroxyacetone phosphate (DHAP) by glycerol-3-phosphate dehydrogenase, linking the lipid pathway to glycolytic intermediates. This glycerol 3-phosphate then serves as a foundational scaffold for phospholipid biosynthesis. In the first acylation step, glycerol-3-phosphate acyltransferase transfers an acyl group from a corresponding acyl-CoA (such as lauroyl-, myristoyl-, or palmitoyl-CoA) to the sn-1 position, producing a lysophosphatidic acid (LysoPA) species. A second acyl chain, typically unsaturated, is added at the sn-2 position by 1-acylglycerol-3-phosphate O-acyltransferase, forming a fully acylated phosphatidic acid (PA). This PA is then activated by CDP-diglyceride synthetase using cytidine triphosphate (CTP) to yield CDP-diacylglycerol (CDP-DG), a key intermediate in the biosynthesis of phospholipids. Through the action of phosphatidylserine synthase, L-serine is incorporated to form phosphatidylserine (PS), which is subsequently decarboxylated by phosphatidylserine decarboxylase to produce phosphatidylethanolamine (PE). This PE can then undergo N-acylation of its ethanolamine headgroup, catalyzed by phospholipase A1, which transfers an additional acyl group (often saturated) from an acyl-CoA to form 1-Acyl-sn-glycero-3-phosphoethanolamine (N-acyl-PE). At this point, the N-acyl-PE molecule may function as a membrane-associated signaling or structural lipid. However, it can also be routed back into central metabolism. Glycerophosphoryl diester phosphodiesterase hydrolyzes the compound to yield 1-acyl-sn-glycerol 3-phosphate, ethanolamine, and a proton. The liberated ethanolamine is further catabolized by ethanolamine ammonia-lyase, which converts it into acetaldehyde and ammonia. Acetaldehyde is then oxidized by acetaldehyde dehydrogenase in the presence of NAD⁺ and Coenzyme A to form acetyl-CoA, a core metabolic intermediate that feeds directly into the TCA cycle or glycolysis via the acetyl-CoA.